Galactose metabolism in an organism or community that the file does not name
Subsystem of iLB1025_tmp (combogenomics/SyntheticMicrobialLoop), a genome-scale metabolic model of an organism or community that the file does not name. It holds 3 reactions and 3 genes.
The model file names no subsystems; reactions are grouped by the subsystem or pathway that their identifiers have in BiGG, VMH, KEGG or MetaCyc, so a group may be only a fragment of its pathway.

1. UDP-Glucose-Pyrophosphorylase/Phosphoglucomutase fusion protein (UGP_PGM_c)
   D-Glucose 6-phosphate + H+ + UTP -> Diphosphate + UDP-glucose  (cytoplasm)
   Genes: 312085

2. Galactokinase (GALK_c)
   ATP + D-Galactose -> ADP + beta-L-Galactose 1-phosphate + H+  (cytoplasm)
   Genes: 306645

3. Galactose-1-phosphate uridylyltransferase (GALT_c), EC 2.7.7.10, 2.7.7.64
   beta-L-Galactose 1-phosphate + H+ + UTP -> Diphosphate + UDP-alpha-D-galactose  (cytoplasm)
   Genes: 303943

Genes: 312085, 303943, 306645